Metabolic pathways - Cronobacter turicensis (part 10 of 10)
KEGG pathway ctu01100
Organism: Cronobacter turicensis (Prokaryotes > Bacteria > Enterobacteria > Cronobacter)
Projected from a reference pathway through KEGG orthologs, so not all of it need apply to this organism.

Other genes on the map:
- ycgM (CTU_24750): Uncharacterized protein ycgM [K29029; EC 5.3.2.2]

Modules complete in this genome:
- Valine/isoleucine biosynthesis, pyruvate => valine / 2-oxobutanoate => isoleucine (M00019)
- Serine biosynthesis, glycerate-3P => serine (M00020)
- Cysteine biosynthesis, serine => cysteine (M00021)
- Shikimate pathway, phosphoenolpyruvate + erythrose-4P => chorismate (M00022)
- Phenylalanine biosynthesis, chorismate => phenylpyruvate => phenylalanine (M00024)
- Tyrosine biosynthesis, chorismate => HPP => tyrosine (M00025)
- Riboflavin biosynthesis, plants and bacteria, GTP => riboflavin/FMN/FAD (M00125)
- Tetrahydrofolate biosynthesis, GTP => THF (M00126)
- Fumarate reductase, prokaryotes (M00150)
- C10-C20 isoprenoid biosynthesis, bacteria (M00364)
- Histidine biosynthesis, PRPP => histidine (M00026)
- Ornithine biosynthesis, glutamate => ornithine (M00028)
- Thiamine biosynthesis, prokaryotes, AIR (+ DXP/tyrosine) => TMP/TPP (M00127)
- De novo purine biosynthesis, PRPP + glutamine => IMP (M00048)
- Adenine ribonucleotide biosynthesis, IMP => ADP,ATP (M00049)
- Guanine ribonucleotide biosynthesis, IMP => GDP,GTP (M00050)
- De novo pyrimidine biosynthesis, glutamine (+ PRPP) => UMP (M00051)
- Pyrimidine ribonucleotide biosynthesis, UMP => UDP/UTP,CDP/CTP (M00052)
- Deoxyribonucleotide biosynthesis, ADP/GDP/CDP/UDP => dATP/dGTP/dCTP/dUTP (M00053)
- Methionine salvage pathway (M00034)
- beta-Oxidation, acyl-CoA synthesis (M00086)
- Polyamine biosynthesis, arginine => agmatine => putrescine => spermidine (M00133)
- GABA biosynthesis, prokaryotes, putrescine => GABA (M00136)
- KDO2-lipid A biosynthesis, Raetz pathway, LpxL-LpxM type (M00060)
- Glucuronate degradation, glucuronate => pyruvate + glyceraldehyde-3P (M00061)
- CMP-KDO biosynthesis, ribulose-5P => CMP-KDO (M00063)
- ADP-LDmanHep biosynthesis, sedoheptulose-7P => ADP-LDmanHep (M00064)
- Cytochrome bd ubiquinol oxidase (M00153)
- Cysteine biosynthesis, homocysteine + serine => cysteine (M00338)
- NADH:quinone oxidoreductase, prokaryotes (M00144)
- Succinate dehydrogenase, prokaryotes (M00149)
- Citrate cycle, first carbon oxidation, oxaloacetate => 2-oxoglutarate (M00010)
- Citrate cycle, second carbon oxidation, 2-oxoglutarate => oxaloacetate (M00011)
- Glyoxylate cycle (M00012)
- Glycolysis, core module involving three-carbon compounds (M00002)
- Gluconeogenesis, oxaloacetate => fructose-6P (M00003)
- Pentose phosphate pathway (Pentose phosphate cycle) (M00004)
- PRPP biosynthesis, ribose-5P => PRPP (M00005)
- Pentose phosphate pathway, oxidative phase, glucose-6P => ribulose-5P (M00006)
- Glycolysis (Embden-Meyerhof pathway), glucose => pyruvate (M00001)
- NAD biosynthesis, aspartate => quinolinate => NAD (M00115)
- Menaquinone biosynthesis, chorismate (+ polyprenyl-PP) => menaquinol (M00116)
- Glutathione biosynthesis, glutamate => glutathione (M00118)
- Pantothenate biosynthesis, valine/L-aspartate => pantothenate (M00119)
- Pentose phosphate pathway, non-oxidative phase, fructose-6P => ribose-5P (M00007)
- Entner-Doudoroff pathway, glucose-6P => glyceraldehyde-3P + pyruvate (M00008)
- Citrate cycle (TCA cycle, Krebs cycle) (M00009)
- Proline biosynthesis, glutamate => proline (M00015)
- Lysine biosynthesis, succinyl-DAP pathway, aspartate => lysine (M00016)
- Methionine biosynthesis, aspartate => homoserine => methionine (M00017)
- Threonine biosynthesis, aspartate => homoserine => threonine (M00018)
- Coenzyme A biosynthesis, pantothenate => CoA (M00120)
- Heme biosynthesis, plants and bacteria, glutamate => heme (M00121)
- Biotin biosynthesis, pimeloyl-ACP/CoA => biotin (M00123)
- Pyridoxal phosphate biosynthesis, erythrose-4P => pyridoxal-P (M00124)
- C5 isoprenoid biosynthesis, non-mevalonate pathway (M00096)
- Lycopene biosynthesis, geranylgeranyl-PP => lycopene (M00097)
- Assimilatory sulfate reduction, sulfate => H2S (M00176)
- UDP-Glc biosynthesis, Glc => UDP-Glc (M00549)
- Galactonate degradation, De Ley-Doudoroff pathway, galactonate => glycerate-3P (M00552)
- Betaine biosynthesis, choline => betaine (M00555)
- Glycine cleavage system (M00621)
- Galactose degradation, Leloir pathway, galactose => alpha-D-glucose-1P (M00632)
- Cytochrome o ubiquinol oxidase (M00417)
- Assimilatory nitrate reduction, nitrate => ammonia (M00531)
- UDP-Gal biosynthesis, Gal => UDP-Gal (M00554)
- Dissimilatory nitrate reduction, nitrate => ammonia (M00530)
- Trehalose biosynthesis, D-glucose-1P => trehalose (M00565)
- Isoleucine biosynthesis, threonine => 2-oxobutanoate => isoleucine (M00570)
- Pimeloyl-ACP biosynthesis, BioC-BioH pathway, malonyl-ACP => pimeloyl-ACP (M00572)
- Galacturonate degradation, bacteria, galacturonate => pyruvate + glyceraldehyde-3P (M00631)
- F-type ATPase, prokaryotes and chloroplasts (M00157)
- Phosphate acetyltransferase-acetate kinase pathway, acetyl-CoA => acetate (M00579)
- Leucine biosynthesis, 2-oxoisovalerate => 2-oxoisocaproate (M00432)
- Fatty acid biosynthesis, initiation (M00082)
- Fatty acid biosynthesis, elongation (M00083)
- CAM (Crassulacean acid metabolism), dark (M00168)
- Pyruvate oxidation, pyruvate => acetyl-CoA (M00307)
- beta-Oxidation (M00087)
- Phosphatidylethanolamine (PE) biosynthesis, PA => PS => PE (M00093)
- Arginine biosynthesis, ornithine => arginine (M00844)
- Siroheme biosynthesis, glutamyl-tRNA => siroheme (M00846)
- Glycogen degradation, glycogen => glucose-6P (M00855)
- Glycogen biosynthesis, glucose-1P => glycogen/starch (M00854)
- Arginine succinyltransferase pathway, arginine => glutamate (M00879)
- Lipoic acid biosynthesis, plants and bacteria, octanoyl-ACP => dihydrolipoyl-E2/H (M00881)
- Molybdenum cofactor biosynthesis, GTP => molybdenum cofactor (M00880)
- Pyrimidine deoxyribonucleotide biosynthesis, UDP => dTTP (M00938)
- Pyrimidine degradation, uracil => 3-hydroxypropanoate (M00939)
- UDP-L-FucNAc biosynthesis, UDP-GlcNAc => UDP-L-FucNAc (M00923)
- Proline degradation, proline => glutamate (M00970)
- Guanine ribonucleotide degradation, GMP => Urate (M00959)
- UDP-GlcNAc biosynthesis, prokaryotes, Fru-6P => UDP-GlcNAc (M00909)
- Adenine ribonucleotide degradation, AMP => Urate (M00958)
- Aerobactin biosynthesis, lysine => aerobactin (M00918)
- Thiamine salvage pathway, HMP/HET => TMP (M00899)
- UDP-MurNAc biosynthesis, Fru-6P => UDP-MurNAc (M00995)
- GDP-L-Fuc biosynthesis, GDP-Man => GDP-L-Fuc (M01016)
- PreQ1 biosynthesis, GTP => 7-Aminomethyl-7-deazaguanine (M00988)
- UDP-GlcA/GalA biosynthesis, UDP-Glc => UDP-GlcA => UDP-GalA (M00999)
- Sulfoquinovose degradation, sulfoglycolytic Embden-Meyerhof pathway, beta-sulfoquinovose => (S)-DHPS (M01049)
- UDP-ManNAcA biosynthesis, UDP-GlcNAc => UDP-ManNAcA (M01014)
- dTDP-D-Fuc4NAc biosynthesis, Glc-1P => dTDP-D-Fuc4NAc (M01025)
- GDP-Man biosynthesis, Fru-6P => GDP-Man (M01000)

Related pathways:
- Glycolysis / Gluconeogenesis; Citrate cycle (TCA cycle); Pentose phosphate pathway; Pentose and glucuronate interconversions; Fructose and mannose metabolism; Galactose metabolism; Ascorbate and aldarate metabolism; Fatty acid biosynthesis; Fatty acid degradation; Ubiquinone and other terpenoid-quinone biosynthesis; Oxidative phosphorylation; Arginine biosynthesis; Purine metabolism; Pyrimidine metabolism; Alanine, aspartate and glutamate metabolism; Glycine, serine and threonine metabolism; Monobactam biosynthesis; Cysteine and methionine metabolism; Valine, leucine and isoleucine degradation; Valine, leucine and isoleucine biosynthesis; Lysine biosynthesis; Lysine degradation; Arginine and proline metabolism; Carbapenem biosynthesis; Histidine metabolism; Tyrosine metabolism; Phenylalanine metabolism; Chlorocyclohexane and chlorobenzene degradation; Benzoate degradation; Fluorobenzoate degradation; Tryptophan metabolism; Phenylalanine, tyrosine and tryptophan biosynthesis; Novobiocin biosynthesis; beta-Alanine metabolism; Taurine and hypotaurine metabolism; Selenocompound metabolism; Cyanoamino acid metabolism; D-Amino acid metabolism; Glutathione metabolism; Starch and sucrose metabolism; Other glycan degradation; Amino sugar and nucleotide sugar metabolism; Streptomycin biosynthesis; Polyketide sugar unit biosynthesis; Acarbose and validamycin biosynthesis; Lipopolysaccharide biosynthesis; O-Antigen nucleotide sugar biosynthesis; O-Antigen repeat unit biosynthesis; Exopolysaccharide biosynthesis; Peptidoglycan biosynthesis; Teichoic acid biosynthesis; Glycerolipid metabolism; Inositol phosphate metabolism; Glycerophospholipid metabolism; Ether lipid metabolism; Linoleic acid metabolism; alpha-Linolenic acid metabolism; Sphingolipid metabolism; Pyruvate metabolism; Toluene degradation; Chloroalkane and chloroalkene degradation; Naphthalene degradation; Aminobenzoate degradation; Glyoxylate and dicarboxylate metabolism; Nitrotoluene degradation; Propanoate metabolism; Butanoate metabolism; C5-Branched dibasic acid metabolism; One carbon pool by folate; Methane metabolism; Thiamine metabolism; Riboflavin metabolism; Vitamin B6 metabolism; Nicotinate and nicotinamide metabolism; Pantothenate and CoA biosynthesis; Biotin metabolism; Lipoic acid metabolism; Folate biosynthesis; Atrazine degradation; Porphyrin metabolism; Terpenoid backbone biosynthesis; Carotenoid biosynthesis; Pinene, camphor and geraniol degradation; Nitrogen metabolism; Sulfur metabolism; Caprolactam degradation; Degradation of flavonoids; Biosynthesis of various other secondary metabolites; Biosynthesis of various plant secondary metabolites; Biosynthesis of unsaturated fatty acids; Biosynthesis of siderophore group nonribosomal peptides
